Metabolic pathways - Clostridium sporogenes (part 3 of 5)
KEGG pathway cld01100
Organism: Clostridium sporogenes (Prokaryotes > Bacteria > Clostridia > Clostridium)
Projected from a reference pathway through KEGG orthologs, so not all of it need apply to this organism.

## Thiamine biosynthesis, prokaryotes, AIR (+ DXP/tyrosine) => TMP/TPP (module M00127, partly present)
6) New starting compound: Aminoimidazole ribotide <=> 4-Amino-2-methyl-5-(phosphooxymethyl)pyrimidine. Aminoimidazole ribotide + S-Adenosyl-L-methionine <=> 4-Amino-2-methyl-5-(phosphooxymethyl)pyrimidine + 5'-Deoxyadenosine + L-Methionine + Formate + CO (R03472, EC 4.1.99.17). Catalysed by phosphomethylpyrimidine synthase: thiC (CLSPO_c29820).
7) 4-Amino-2-methyl-5-(phosphooxymethyl)pyrimidine <=> 4-Amino-5-hydroxymethyl-2-methylpyrimidine diphosphate. Reaction R04509 (thiDE1, thiDE2), as in step 3 of module M00899.
8) 4-Amino-5-hydroxymethyl-2-methylpyrimidine diphosphate + 2-(2-Carboxy-4-methylthiazol-5-yl)ethyl phosphate <=> Thiamin monophosphate. 4-Amino-5-hydroxymethyl-2-methylpyrimidine diphosphate + 2-(2-Carboxy-4-methylthiazol-5-yl)ethyl phosphate <=> Thiamin monophosphate + Diphosphate + CO2 (R10712, EC 2.5.1.3). Catalysed by thiamine-phosphate pyrophosphorylase: thiE.
9) Thiamin monophosphate <=> Thiamin diphosphate. Reaction R00617. No gene is listed for this step.

## Heme biosynthesis, plants and bacteria, glutamate => heme (module M00121, partly present)
1) L-Glutamate <=> L-Glutamyl-tRNA(Glu). tRNA(Glu) + L-Glutamate + ATP <=> L-Glutamyl-tRNA(Glu) + Diphosphate + AMP (R05578, EC 6.1.1.17). Catalysed by glutamyl-tRNA synthetase: gltX (CLSPO_c11040).
2) L-Glutamyl-tRNA(Glu) <=> (S)-4-Amino-5-oxopentanoate. Reaction R04109. No gene is listed for this step.
3) (S)-4-Amino-5-oxopentanoate <=> 5-Aminolevulinate. Reaction R02272. No gene is listed for this step.
4) 5-Aminolevulinate <=> Porphobilinogen. 2 5-Aminolevulinate <=> Porphobilinogen + 2 H2O (R00036, EC 4.2.1.24). Catalysed by porphobilinogen synthase: hemB (CLSPO_c09210).
5) Porphobilinogen <=> Hydroxymethylbilane. 4 Porphobilinogen + H2O <=> Hydroxymethylbilane + 4 Ammonia (R00084, EC 2.5.1.61). Catalysed by hydroxymethylbilane synthase: hemC (CLSPO_c09180).
6) Hydroxymethylbilane <=> Uroporphyrinogen III. Hydroxymethylbilane <=> Uroporphyrinogen III + H2O (R03165, EC 4.2.1.75). Catalysed by uroporphyrinogen III methyltransferase / synthase: hemD.
7) Uroporphyrinogen III <=> Coproporphyrinogen III. Uroporphyrinogen III <=> Coproporphyrinogen III + 4 CO2 (R03197, EC 4.1.1.37). Catalysed by uroporphyrinogen decarboxylase: mtbA1 (CLSPO_c22920).
8) Coproporphyrinogen III <=> Protoporphyrinogen IX. Reaction R03220 or R06895. No gene is listed for this step.
9) Protoporphyrinogen IX <=> Protoporphyrin. Protoporphyrinogen IX + 3 Quinone <=> Protoporphyrin + 3 Hydroquinone (R09489, EC 1.3.5.3). Catalysed by menaquinone-dependent protoporphyrinogen oxidase: CLSPO_c10250.
10) Protoporphyrin <=> Heme. Reaction R00310. No gene is listed for this step.

## Pimeloyl-ACP biosynthesis, BioC-BioH pathway, malonyl-ACP => pimeloyl-ACP (module M00572, partly present)
1) Malonyl-[acyl-carrier protein] <=> Malonyl-[acp] methyl ester. Reaction R09543. No gene is listed for this step.
2) Malonyl-[acp] methyl ester <=> 3-Ketoglutaryl-[acp] methyl ester. Malonyl-[acp] methyl ester + Malonyl-[acyl-carrier protein] <=> 3-Ketoglutaryl-[acp] methyl ester + CO2 + Acyl-carrier protein (R10115, EC 2.3.1.179). Catalysed by 3-oxoacyl-[acyl-carrier-protein] synthase II: fabF.
3) 3-Ketoglutaryl-[acp] methyl ester <=> 3-Hydroxyglutaryl-[acp] methyl ester. 3-Ketoglutaryl-[acp] methyl ester + NADPH + H+ <=> 3-Hydroxyglutaryl-[acp] methyl ester + NADP+ (R10116, EC 1.1.1.100). Catalysed by 3-oxoacyl-[acyl-carrier protein] reductase: fabG1, fabG2.
4) 3-Hydroxyglutaryl-[acp] methyl ester <=> Enoylglutaryl-[acp] methyl ester. 3-Hydroxyglutaryl-[acp] methyl ester <=> Enoylglutaryl-[acp] methyl ester + H2O (R10117, EC 4.2.1.59). Catalysed by 3-hydroxyacyl-[acyl-carrier-protein] dehydratase: fabZ.
5) Enoylglutaryl-[acp] methyl ester <=> Glutaryl-[acp] methyl ester. Reaction R10118. No gene is listed for this step.
6) Glutaryl-[acp] methyl ester <=> 3-Ketopimeloyl-[acp] methyl ester. Glutaryl-[acp] methyl ester + Malonyl-[acyl-carrier protein] <=> 3-Ketopimeloyl-[acp] methyl ester + CO2 + Acyl-carrier protein (R10119, EC 2.3.1.179). Catalysed by 3-oxoacyl-[acyl-carrier-protein] synthase II: fabF.
7) 3-Ketopimeloyl-[acp] methyl ester <=> 3-Hydroxypimeloyl-[acp] methyl ester. 3-Ketopimeloyl-[acp] methyl ester + NADPH + H+ <=> 3-Hydroxypimeloyl-[acp] methyl ester + NADP+ (R10120, EC 1.1.1.100). Catalysed by 3-oxoacyl-[acyl-carrier protein] reductase: fabG1, fabG2.
8) 3-Hydroxypimeloyl-[acp] methyl ester <=> Enoylpimeloyl-[acp] methyl ester. 3-Hydroxypimeloyl-[acp] methyl ester <=> Enoylpimeloyl-[acp] methyl ester + H2O (R10121, EC 4.2.1.59). Catalysed by 3-hydroxyacyl-[acyl-carrier-protein] dehydratase: fabZ.
9) Enoylpimeloyl-[acp] methyl ester <=> Pimeloyl-[acyl-carrier protein] methyl ester. Reaction R10122. No gene is listed for this step.
10) Pimeloyl-[acyl-carrier protein] methyl ester <=> Pimeloyl-[acyl-carrier protein]. Reaction R09725. No gene is listed for this step.

## De novo pyrimidine biosynthesis, glutamine (+ PRPP) => UMP (module M00051, partly present)
1) L-Glutamine <=> Carbamoyl phosphate. Reaction R00575. No gene is listed for this step.
2) Carbamoyl phosphate <=> N-Carbamoyl-L-aspartate. Carbamoyl phosphate + L-Aspartate <=> Orthophosphate + N-Carbamoyl-L-aspartate (R01397, EC 2.1.3.2). Catalysed by aspartate carbamoyltransferase catalytic subunit: pyrB (CLSPO_c33440); aspartate carbamoyltransferase regulatory subunit: pyrI (CLSPO_c33430).
3) N-Carbamoyl-L-aspartate <=> (S)-Dihydroorotate. (S)-Dihydroorotate + H2O <=> N-Carbamoyl-L-aspartate (R01993, EC 3.5.2.3). Catalysed by dihydroorotase: pyrC (CLSPO_c33420).
4) (S)-Dihydroorotate <=> Orotate. (S)-Dihydroorotate + NAD+ <=> Orotate + H+ + NADH (R01869, EC 1.3.1.14). Catalysed by dihydroorotate dehydrogenase electron transfer subunit: pyrK (CLSPO_c33400); dihydroorotate dehydrogenase (NAD+) catalytic subunit: pyrD (CLSPO_c33390).
5) Orotate + 5-Phospho-alpha-D-ribose 1-diphosphate <=> Orotidine 5'-phosphate. Orotidine 5'-phosphate + Diphosphate <=> Orotate + 5-Phospho-alpha-D-ribose 1-diphosphate (R01870, EC 2.4.2.10). Catalysed by orotate phosphoribosyltransferase: pyrE (CLSPO_c33380).
6) Orotidine 5'-phosphate <=> UMP. Orotidine 5'-phosphate <=> UMP + CO2 (R00965, EC 4.1.1.23). Catalysed by orotidine-5'-phosphate decarboxylase: pyrF (CLSPO_c33410).

## Reductive acetyl-CoA pathway (Wood-Ljungdahl pathway) (module M00377, partly present)
1) CO2 <=> CO. CO + H2O + 2 Oxidized ferredoxin <=> CO2 + 2 Reduced ferredoxin + 2 H+ (R07157, EC 1.2.7.4). Catalysed by anaerobic carbon-monoxide dehydrogenase iron sulfur subunit: CLSPO_c13530; anaerobic carbon-monoxide dehydrogenase catalytic subunit: cooS1 (CLSPO_c13520), cooS2 (CLSPO_c22620).
2) From the substrate of step 1: CO2 <=> Formate. Reaction R00134 or R12754. No gene is listed for this step.
3) Formate + Tetrahydrofolate <=> 10-Formyltetrahydrofolate. Reaction R00943 (fhs), as in step 4 of module M00140.
4) 10-Formyltetrahydrofolate <=> 5,10-Methenyltetrahydrofolate. Reaction R01655 (folD, fchA), as in step 3 of module M00140.
5) 5,10-Methenyltetrahydrofolate <=> 5,10-Methylenetetrahydrofolate. Reaction R01220 (folD), as in step 2 of module M00140.
6) 5,10-Methylenetetrahydrofolate <=> 5-Methyltetrahydrofolate. 5-Methyltetrahydrofolate + NAD+ <=> 5,10-Methylenetetrahydrofolate + NADH + H+ (R07168, EC 1.5.1.54). Catalysed by methylenetetrahydrofolate reductase (NADH): metF (CLSPO_c16760).
7) CO + 5-Methyltetrahydrofolate => Tetrahydrofolate + Acetyl-CoA. Reaction R02289 then R08433 or R10243. No gene is listed for this step.

## Semi-phosphorylative Entner-Doudoroff pathway, gluconate => glycerate-3P (module M00308, partly present)
1) D-Gluconic acid <=> 2-Dehydro-3-deoxy-D-gluconate. Reaction R01538. No gene is listed for this step.
2) 2-Dehydro-3-deoxy-D-gluconate <=> 2-Dehydro-3-deoxy-6-phospho-D-gluconate. ATP + 2-Dehydro-3-deoxy-D-gluconate <=> ADP + 2-Dehydro-3-deoxy-6-phospho-D-gluconate (R01541, EC 2.7.1.45). Catalysed by 2-dehydro-3-deoxygluconokinase: CLSPO_c03210.
3) 2-Dehydro-3-deoxy-6-phospho-D-gluconate <=> D-Glyceraldehyde 3-phosphate + Pyruvate (R05605, EC 4.1.2.14). Catalysed by 2-dehydro-3-deoxyphosphogluconate aldolase / (4S)-4-hydroxy-2-oxoglutarate aldolase: kdgA (CLSPO_c03200).
4) D-Glyceraldehyde 3-phosphate <=> 3-Phospho-D-glyceroyl phosphate. Reaction R01061 (gap2, gap1), as in step 6 of module M00001. Alternatively: Reaction R01063 (gap1), as in step 6 of module M00001.
5) 3-Phospho-D-glyceroyl phosphate <=> 3-Phospho-D-glycerate. Reaction R01512 (pgk), as in step 7 of module M00001.

## Pyrimidine deoxyribonucleotide biosynthesis, UDP => dTTP (module M00938, partly present)
1) UDP <=> dUDP. dUDP + Thioredoxin disulfide + H2O <=> Thioredoxin + UDP (R02018, EC 1.17.4.1). Catalysed by ribonucleoside-diphosphate reductase alpha chain: nrdA (CLSPO_c28880); ribonucleoside-diphosphate reductase beta chain: nrdB (CLSPO_c28870).
2) dUDP <=> dUTP. Reaction R02331. No gene is listed for this step.
3) dUTP <=> dUMP. dUTP + H2O <=> dUMP + Diphosphate (R02100, EC 3.6.1.23). Catalysed by dUTP diphosphatase: CLSPO_c12510.
4) dUMP <=> dTMP. dUMP + 5,10-Methylenetetrahydrofolate <=> Dihydrofolate + dTMP (R02101, EC 2.1.1.45). Catalysed by thymidylate synthase: CLSPO_c07870. Alternatively: 5,10-Methylenetetrahydrofolate + dUMP + NADPH + H+ <=> Tetrahydrofolate + dTMP + NADP+ (R06613, EC 2.1.1.148). Catalysed by thymidylate synthase (FAD): thyX (CLSPO_c36650).
5) dTMP <=> dTDP. ATP + dTMP <=> ADP + dTDP (R02094, EC 2.7.4.9). Catalysed by dTMP kinase: CLSPO_c00820.
6) dTDP <=> dTTP. Reaction R02093. No gene is listed for this step.

## Pyrimidine degradation, uracil => beta-alanine, thymine => 3-aminoisobutanoate (module M00046, partly present)
1) Uracil <=> 5,6-Dihydrouracil. 5,6-Dihydrouracil + NAD+ <=> Uracil + NADH + H+ (R00977, EC 1.3.1.1). Catalysed by dihydropyrimidine dehydrogenase (NAD+) subunit PreT: preT (CLSPO_c28950); dihydropyrimidine dehydrogenase (NAD+) subunit PreA: preA (CLSPO_c28940).
2) 5,6-Dihydrouracil <=> 3-Ureidopropionate. 5,6-Dihydrouracil + H2O <=> 3-Ureidopropionate (R02269, EC 3.5.2.2). Catalysed by dihydropyrimidinase: hyuA (CLSPO_c29580).
3) 3-Ureidopropionate <=> beta-Alanine. Reaction R00905. No gene is listed for this step.
4) New starting compound: Thymine <=> (R)-5,6-Dihydrothymine. (R)-5,6-Dihydrothymine + NAD+ <=> Thymine + NADH + H+ (R11026, EC 1.3.1.1). Catalysed by dihydropyrimidine dehydrogenase (NAD+) subunit PreT: preT; dihydropyrimidine dehydrogenase (NAD+) subunit PreA: preA.
5) (R)-5,6-Dihydrothymine <=> (R)-3-Ureidoisobutyrate. (R)-5,6-Dihydrothymine + H2O <=> (R)-3-Ureidoisobutyrate (R03055, EC 3.5.2.2). Catalysed by dihydropyrimidinase: hyuA.
6) (R)-3-Ureidoisobutyrate <=> (R)-3-Amino-2-methylpropanoate. Reaction R04666. No gene is listed for this step.

## Guanine ribonucleotide biosynthesis, IMP => GDP,GTP (module M00050, partly present)
1) IMP <=> Xanthosine 5'-phosphate. IMP + NAD+ + H2O <=> Xanthosine 5'-phosphate + NADH + H+ (R01130, EC 1.1.1.205). Catalysed by IMP dehydrogenase: guaB (CLSPO_c34160).
2) Xanthosine 5'-phosphate <=> GMP. ATP + Xanthosine 5'-phosphate + Ammonia <=> AMP + Diphosphate + GMP (R01230, EC 6.3.5.2). Catalysed by GMP synthase (glutamine-hydrolysing): guaA (CLSPO_c34150). Alternatively: ATP + Xanthosine 5'-phosphate + L-Glutamine + H2O <=> AMP + Diphosphate + GMP + L-Glutamate (R01231, EC 6.3.5.2). Catalysed by GMP synthase (glutamine-hydrolysing): guaA.
3) GMP <=> GDP. ATP + GMP <=> ADP + GDP (R00332, EC 2.7.4.8). Catalysed by guanylate kinase: gmk (CLSPO_c26080).
4) GDP <=> GTP. Reaction R00330. No gene is listed for this step.

## Deoxyribonucleotide biosynthesis, ADP/GDP/CDP/UDP => dATP/dGTP/dCTP/dUTP (module M00053, partly present)
1) ADP <=> dADP. dADP + Thioredoxin disulfide + H2O <=> Thioredoxin + ADP (R02017, EC 1.17.4.1). Catalysed by ribonucleoside-diphosphate reductase alpha chain: nrdA; ribonucleoside-diphosphate reductase beta chain: nrdB.
2) dADP <=> dATP. Reaction R01137. No gene is listed for this step.
3) New starting compound: GDP <=> dGDP. dGDP + Thioredoxin disulfide + H2O <=> GDP + Thioredoxin (R02019, EC 1.17.4.1). Catalysed by ribonucleoside-diphosphate reductase alpha chain: nrdA; ribonucleoside-diphosphate reductase beta chain: nrdB.
4) dGDP <=> dGTP. Reaction R01857. No gene is listed for this step.
5) New starting compound: CDP <=> dCDP. dCDP + Thioredoxin disulfide + H2O <=> Thioredoxin + CDP (R02024, EC 1.17.4.1). Catalysed by ribonucleoside-diphosphate reductase alpha chain: nrdA; ribonucleoside-diphosphate reductase beta chain: nrdB.
6) dCDP <=> dCTP. Reaction R02326. No gene is listed for this step.
7) New starting compound: UDP <=> dUDP. Reaction R02018 (nrdA, nrdB), as in step 1 of module M00938.
8) dUDP <=> dUTP. Reaction R02331. No gene is listed for this step.

## Molybdenum cofactor biosynthesis, GTP => molybdenum cofactor (module M00880, partly present)
1) GTP <=> (8S)-3',8-Cyclo-7,8-dihydroguanosine 5'-triphosphate. GTP + S-Adenosyl-L-methionine + Reduced acceptor <=> (8S)-3',8-Cyclo-7,8-dihydroguanosine 5'-triphosphate + 5'-Deoxyadenosine + L-Methionine + Acceptor (R09394, EC 4.1.99.22). Catalysed by GTP 3',8-cyclase: moaA (CLSPO_c19380).
2) (8S)-3',8-Cyclo-7,8-dihydroguanosine 5'-triphosphate <=> Precursor Z. (8S)-3',8-Cyclo-7,8-dihydroguanosine 5'-triphosphate + H2O <=> Precursor Z + Diphosphate (R11372, EC 4.6.1.17). Catalysed by cyclic pyranopterin monophosphate synthase: moaC (CLSPO_c19370).
3) Precursor Z <=> Molybdopterin. Reaction R09395. No gene is listed for this step.
4) Molybdopterin <=> Adenylated molybdopterin. ATP + Molybdopterin <=> Diphosphate + Adenylated molybdopterin (R09726, EC 2.7.7.75). Catalysed by molybdopterin adenylyltransferase: mog (CLSPO_c19410).
5) Adenylated molybdopterin <=> Molybdoenzyme molybdenum cofactor. Adenylated molybdopterin + Molybdate <=> Molybdoenzyme molybdenum cofactor + AMP + H2O (R09735, EC 2.10.1.1). Catalysed by molybdopterin molybdotransferase: CLSPO_c19390, CLSPO_c19400.

## CDP-Abe biosynthesis, Glc-1P => CDP-Abe (module M01030, partly present)
1) D-Glucose 1-phosphate <=> CDP-glucose. CTP + D-Glucose 1-phosphate <=> Diphosphate + CDP-glucose (R00956, EC 2.7.7.33). Catalysed by glucose-1-phosphate cytidylyltransferase: rfbF (CLSPO_c27900).
2) CDP-glucose <=> CDP-4-dehydro-6-deoxy-D-glucose. CDP-glucose <=> CDP-4-dehydro-6-deoxy-D-glucose + H2O (R02426, EC 4.2.1.45). Catalysed by CDP-glucose 4,6-dehydratase: rfbG (CLSPO_c27890).
3) CDP-4-dehydro-6-deoxy-D-glucose <=> CDP-4-dehydro-3,6-dideoxy-D-glucose. CDP-4-dehydro-3,6-dideoxy-D-glucose + NAD+ + H2O <=> CDP-4-dehydro-6-deoxy-D-glucose + NADH + H+ (R03391, EC 1.17.1.1). Catalysed by CDP-4-dehydro-6-deoxyglucose reductase, E1: rfbH (CLSPO_c27880). Alternatively: CDP-4-dehydro-3,6-dideoxy-D-glucose + NADP+ + H2O <=> CDP-4-dehydro-6-deoxy-D-glucose + NADPH + H+ (R03392, EC 1.17.1.1). Catalysed by CDP-4-dehydro-6-deoxyglucose reductase, E1: rfbH.
4) CDP-4-dehydro-3,6-dideoxy-D-glucose <=> CDP-abequose. Reaction R08711. No gene is listed for this step.

## C10-C20 isoprenoid biosynthesis, bacteria (module M00364, partly present)
1) Dimethylallyl diphosphate + Isopentenyl diphosphate <=> Geranyl diphosphate. Dimethylallyl diphosphate + Isopentenyl diphosphate <=> Diphosphate + Geranyl diphosphate (R01658, EC 2.5.1.1). Catalysed by geranylgeranyl diphosphate synthase, type II: CLSPO_c18760.
2) Geranyl diphosphate + Isopentenyl diphosphate <=> trans,trans-Farnesyl diphosphate. Geranyl diphosphate + Isopentenyl diphosphate <=> Diphosphate + trans,trans-Farnesyl diphosphate (R02003, EC 2.5.1.10). Catalysed by geranylgeranyl diphosphate synthase, type II: CLSPO_c18760.
3) trans,trans-Farnesyl diphosphate + Isopentenyl diphosphate <=> Geranylgeranyl diphosphate. trans,trans-Farnesyl diphosphate + Isopentenyl diphosphate <=> Diphosphate + Geranylgeranyl diphosphate (R02061, EC 2.5.1.29). Catalysed by geranylgeranyl diphosphate synthase, type II: CLSPO_c18760.

## Adenine ribonucleotide biosynthesis, IMP => ADP,ATP (module M00049, partly present)
1) IMP <=> N6-(1,2-Dicarboxyethyl)-AMP. GTP + IMP + L-Aspartate <=> GDP + Orthophosphate + N6-(1,2-Dicarboxyethyl)-AMP (R01135, EC 6.3.4.4). Catalysed by adenylosuccinate synthase: purA (CLSPO_c38100).
2) N6-(1,2-Dicarboxyethyl)-AMP <=> AMP. N6-(1,2-Dicarboxyethyl)-AMP <=> Fumarate + AMP (R01083, EC 4.3.2.2). Catalysed by adenylosuccinate lyase: purB.
3) AMP <=> ADP. ATP + AMP <=> 2 ADP (R00127, EC 2.7.4.3). Catalysed by adenylate kinase: adk (CLSPO_c36220).
4) ADP <=> ATP. Reaction R00331. No gene is listed for this step.

## Pyrimidine ribonucleotide biosynthesis, UMP => UDP/UTP,CDP/CTP (module M00052, partly present)
1) UMP <=> UDP. ATP + UMP <=> ADP + UDP (R00158, EC 2.7.4.22). Catalysed by uridylate kinase: pyrH (CLSPO_c25310).
2) UDP <=> UTP. Reaction R00156. No gene is listed for this step.
3) UTP <=> CTP. ATP + UTP + Ammonia <=> ADP + Orthophosphate + CTP (R00571, EC 6.3.4.2). Catalysed by CTP synthase: pyrG (CLSPO_c01570). Alternatively: ATP + UTP + L-Glutamine + H2O <=> ADP + Orthophosphate + CTP + L-Glutamate (R00573, EC 6.3.4.2). Catalysed by CTP synthase: pyrG.
4) CTP <=> CDP. Reaction R00570. No gene is listed for this step.

## Polyamine biosynthesis, arginine => agmatine => putrescine => spermidine (module M00133, partly present)
1) L-Arginine <=> Agmatine. L-Arginine <=> Agmatine + CO2 (R00566, EC 4.1.1.19). Catalysed by arginine decarboxylase: speA (CLSPO_c32120).
2) Agmatine <=> Putrescine. Reaction R01157. No gene is listed for this step.
3) New starting compound: S-Adenosyl-L-methionine <=> S-Adenosylmethioninamine. S-Adenosyl-L-methionine + H+ <=> S-Adenosylmethioninamine + CO2 (R00178, EC 4.1.1.50). Catalysed by S-adenosylmethionine decarboxylase: speH (CLSPO_c17970).
4) S-Adenosylmethioninamine + Putrescine <=> Spermidine. S-Adenosylmethioninamine + Putrescine <=> 5'-Methylthioadenosine + Spermidine (R01920, EC 2.5.1.16). Catalysed by spermidine synthase: speE (CLSPO_c31840).

## Cysteine biosynthesis, methionine => cysteine (module M00609, partly present)
1) L-Methionine <=> S-Adenosyl-L-methionine. Orthophosphate + Diphosphate + S-Adenosyl-L-methionine <=> ATP + L-Methionine + H2O (R00177, EC 2.5.1.6). Catalysed by S-adenosylmethionine synthetase: metK (CLSPO_c02010).
2) S-Adenosyl-L-methionine <=> S-Adenosyl-L-homocysteine. Reaction R10404. No gene is listed for this step.
3) S-Adenosyl-L-homocysteine <=> S-Ribosyl-L-homocysteine. S-Adenosyl-L-homocysteine + H2O <=> S-Ribosyl-L-homocysteine + Adenine (R00194, EC 3.2.2.9). Catalysed by adenosylhomocysteine nucleosidase: mtnN (CLSPO_c15020).
4) S-Ribosyl-L-homocysteine <=> L-Homocysteine. S-Ribosyl-L-homocysteine <=> (S)-4,5-Dihydroxypentane-2,3-dione + L-Homocysteine (R01291, EC 4.4.1.21). Catalysed by S-ribosylhomocysteine lyase: luxS (CLSPO_c07600).
5) L-Homocysteine <=> L-Cystathionine. Reaction R10305. No gene is listed for this step.
6) L-Cystathionine <=> L-Cysteine. Reaction R01001. No gene is listed for this step.

## UDP-ManNAc3NAcA biosynthesis, UDP-GlcNAc => UDP-ManNAc3NAcA (module M01035, partly present)
1) UDP-N-acetyl-alpha-D-glucosamine <=> UDP-N-acetyl-2-amino-2-deoxy-D-glucuronate. UDP-N-acetyl-alpha-D-glucosamine + 2 NAD+ + H2O <=> UDP-N-acetyl-2-amino-2-deoxy-D-glucuronate + 2 NADH + 2 H+ (R00421, EC 1.1.1.136). Catalysed by UDP-N-acetyl-D-glucosamine dehydrogenase: wbpA (CLSPO_c32030).
2) UDP-N-acetyl-2-amino-2-deoxy-D-glucuronate <=> UDP-2-acetamido-2-deoxy-alpha-D-ribo-hex-3-uluronate. UDP-N-acetyl-2-amino-2-deoxy-D-glucuronate + NAD+ <=> UDP-2-acetamido-2-deoxy-alpha-D-ribo-hex-3-uluronate + NADH + H+ (R10140, EC 1.1.1.335). Catalysed by UDP-N-acetyl-2-amino-2-deoxyglucuronate dehydrogenase: CLSPO_c32020.
3) UDP-2-acetamido-2-deoxy-alpha-D-ribo-hex-3-uluronate <=> UDP-2-acetamido-3-amino-2,3-dideoxy-alpha-D-glucuronate. Reaction R10141. No gene is listed for this step.
4) UDP-2-acetamido-3-amino-2,3-dideoxy-alpha-D-glucuronate <=> UDP-2,3-diacetamido-2,3-dideoxy-alpha-D-glucuronate. Reaction R10100. No gene is listed for this step.
5) UDP-2,3-diacetamido-2,3-dideoxy-alpha-D-glucuronate <=> UDP-2,3-diacetamido-2,3-dideoxy-alpha-D-mannuronate (R09600, EC 5.1.3.23). Catalysed by UDP-GlcNAc3NAcA epimerase: CLSPO_c18630, CLSPO_c31990.

## Acylglycerol degradation (module M00098, partly present)
1) Triacylglycerol <=> 1,2-Diacyl-sn-glycerol. Triacylglycerol + H2O <=> 1,2-Diacyl-sn-glycerol + Fatty acid (R02250, EC 3.1.1.3). Catalysed by triacylglycerol lipase: CLSPO_c08440, CLSPO_c09000, CLSPO_c20560.
2) 1,2-Diacyl-sn-glycerol <=> 1-Acylglycerol. 1,2-Diacyl-sn-glycerol + H2O <=> 1-Acylglycerol + Fatty acid (R02687, EC 3.1.1.3). Catalysed by triacylglycerol lipase: CLSPO_c08440, CLSPO_c09000, CLSPO_c20560.
3) 1-Acylglycerol <=> Glycerol. Reaction R01351. No gene is listed for this step.

## Lipoic acid biosynthesis, plants and bacteria, octanoyl-ACP => dihydrolipoyl-E2/H (module M00881, partly present)
1) Octanoyl-[acp] <=> [Lipoyl-carrier protein E2]-N6-octanoyl-L-lysine. Reaction R12427. No gene is listed for this step.
2) [Lipoyl-carrier protein E2]-N6-octanoyl-L-lysine <=> Enzyme N6-(dihydrolipoyl)lysine. [Lipoyl-carrier protein E2]-N6-octanoyl-L-lysine + [Fe-S] cluster scaffold protein carrying a [4Fe-4S]2+ cluster + 2 S-Adenosyl-L-methionine + 2 Reduced [2Fe-2S] ferredoxin + 8 H+ <=> Enzyme N6-(dihydrolipoyl)lysine + [Fe-S] cluster scaffold protein + 2 Hydrogen sulfide + 4 Fe2+ + 2 L-Methionine + 2 5'-Deoxyadenosine + 2 Oxidized [2Fe-2S] ferredoxin (R12423, EC 2.8.1.8). Catalysed by lipoyl synthase: lipA (CLSPO_c13670).
3) From the substrate of step 1: Octanoyl-[acp] <=> [Glycine cleavage system H]-N6-octanoyl-L-lysine. Reaction R12428. No gene is listed for this step.
4) [Glycine cleavage system H]-N6-octanoyl-L-lysine <=> Dihydrolipoylprotein. [Glycine cleavage system H]-N6-octanoyl-L-lysine + [Fe-S] cluster scaffold protein carrying a [4Fe-4S]2+ cluster + 2 S-Adenosyl-L-methionine + 2 Reduced [2Fe-2S] ferredoxin + 8 H+ <=> Dihydrolipoylprotein + [Fe-S] cluster scaffold protein + 2 Hydrogen sulfide + 4 Fe2+ + 2 L-Methionine + 2 5'-Deoxyadenosine + 2 Oxidized [2Fe-2S] ferredoxin (R12424, EC 2.8.1.8). Catalysed by lipoyl synthase: lipA.

## GDP-Man biosynthesis, Fru-6P => GDP-Man (module M01000, partly present)
1) D-Fructose 6-phosphate <=> D-Mannose 6-phosphate. D-Mannose 6-phosphate <=> D-Fructose 6-phosphate (R00772, EC 5.3.1.8). Catalysed by mannose-6-phosphate isomerase: manA (CLSPO_c04440).
2) D-Mannose 6-phosphate <=> D-Mannose 1-phosphate. Reaction R01818. No gene is listed for this step.
3) D-Mannose 1-phosphate <=> GDP-mannose. GTP + D-Mannose 1-phosphate <=> Diphosphate + GDP-mannose (R00885, EC 2.7.7.13). Catalysed by mannose-1-phosphate guanylyltransferase: manC (CLSPO_c01280).

## Further reactions
  Hexanoyl-CoA <=> trans-Hex-2-enoyl-CoA. Hexanoyl-CoA + FAD <=> trans-Hex-2-enoyl-CoA + FADH2 (R04751, EC 1.3.8.1). Catalysed by butyryl-CoA dehydrogenase: bcd3 (CLSPO_c33020).
  3-Oxohexanoyl-CoA <=> Butanoyl-CoA + Acetyl-CoA. Acetyl-CoA + Butanoyl-CoA <=> CoA + 3-Oxohexanoyl-CoA (R01177, EC 2.3.1.9). Catalysed by acetyl-CoA C-acetyltransferase: thlA (CLSPO_c33030).
  Butanoyl-CoA <=> Crotonoyl-CoA. Butanoyl-CoA + FAD <=> FADH2 + Crotonoyl-CoA (R01175, EC 1.3.8.1). Catalysed by butyryl-CoA dehydrogenase: bcd3.
  Crotonoyl-CoA <=> (S)-3-Hydroxybutanoyl-CoA. (S)-3-Hydroxybutanoyl-CoA <=> Crotonoyl-CoA + H2O (R03026, EC 4.2.1.150). Catalysed by short-chain-enoyl-CoA hydratase: crt (CLSPO_c33050).
  Acetoacetyl-CoA <=> Acetyl-CoA. 2 Acetyl-CoA <=> CoA + Acetoacetyl-CoA (R00238, EC 2.3.1.9). Catalysed by acetyl-CoA C-acetyltransferase: thlA.
  Acetaldehyde <=> Acetyl-CoA. Acetaldehyde + CoA + NAD+ <=> Acetyl-CoA + NADH + H+ (R00228, EC 1.2.1.10). Catalysed by acetaldehyde dehydrogenase (acetylating): adhE2 (CLSPO_c21210); acetaldehyde dehydrogenase / alcohol dehydrogenase: adhE1 (CLSPO_c03750).
  2-Oxoglutarate <=> L-Glutamate. L-Glutamate + NADP+ + H2O <=> 2-Oxoglutarate + Ammonia + NADPH + H+ (R00248, EC 1.4.1.13). Catalysed by glutamate synthase (NADPH) small chain: sudA1 (CLSPO_c17240), sudA2 (CLSPO_c22590), sudA4 (CLSPO_c34240).
  5'-Methylthioadenosine <=> 5-Methylthio-D-ribose. 5'-Methylthioadenosine + H2O <=> Adenine + 5-Methylthio-D-ribose (R01401, EC 3.2.2.9). Catalysed by adenosylhomocysteine nucleosidase: mtnN.
  5'-Methylthioadenosine <=> S-Methyl-5-thio-D-ribose 1-phosphate. 5'-Methylthioadenosine + Orthophosphate <=> Adenine + S-Methyl-5-thio-D-ribose 1-phosphate (R01402, EC 2.4.2.28). Catalysed by purine-nucleoside/S-methyl-5'-thioadenosine phosphorylase / adenosine deaminase: CLSPO_c26240.
  (5S,6S)-6-Amino-5-hydroxycyclohexa-1,3-diene-1-carboxylate <=> (1R,6S)-6-Amino-5-oxocyclohex-2-ene-1-carboxylate (R09707, EC 5.3.3.17). Catalysed by trans-2,3-dihydro-3-hydroxyanthranilate isomerase: CLSPO_c22110.
  L-2-Aminoadipate <=> 2-Oxoadipate. L-2-Aminoadipate + 2-Oxoglutarate <=> 2-Oxoadipate + L-Glutamate (R01939, EC 2.6.1.39). Catalysed by 2-aminoadipate transaminase: lysN (CLSPO_c17920).
  alpha-D-Glucose 6-phosphate <=> beta-D-Glucose 6-phosphate (R02739, EC 5.3.1.9). Catalysed by glucose-6-phosphate isomerase: pgi.
  Glyoxylate + L-Glutamate <=> 2-Oxoglutarate + Glycine. Glycine + 2-Oxoglutarate <=> Glyoxylate + L-Glutamate (R00372, EC 2.6.1.-). Catalysed by 2-aminoadipate transaminase: lysN.
  Glyoxylate <=> Glycine. L-Alanine + Glyoxylate <=> Pyruvate + Glycine (R00369, EC 2.6.1.-). Catalysed by 2-aminoadipate transaminase: lysN.
  Uridine <=> alpha-D-Ribose 1-phosphate. Uridine + Orthophosphate <=> Uracil + alpha-D-Ribose 1-phosphate (R01876, EC 2.4.2.2). Catalysed by pyrimidine-nucleoside phosphorylase: pdp (CLSPO_c18560); purine/pyrimidine-nucleoside phosphorylase: CLSPO_c32840.
  Xylitol <=> D-Xylulose. Xylitol + NAD+ <=> D-Xylulose + NADH + H+ (R01896, EC 1.1.1.14). Catalysed by L-iditol 2-dehydrogenase: CLSPO_c20680, CLSPO_c21700, gatD (CLSPO_c35800).
  D-Xylulose <=> D-Xylulose 5-phosphate. ATP + D-Xylulose <=> ADP + D-Xylulose 5-phosphate (R01639, EC 2.7.1.17). Catalysed by xylulokinase: xylB (CLSPO_c20660).
  (3S)-3-Hydroxyadipyl-CoA <=> 3-Oxoadipyl-CoA. (3S)-3-Hydroxyadipyl-CoA + NAD+ <=> 3-Oxoadipyl-CoA + NADH + H+ (R06941, EC 1.1.1.157). Catalysed by 3-hydroxybutyryl-CoA dehydrogenase: hbd (CLSPO_c33040).
  (Z)-But-2-ene-1,2,3-tricarboxylate <=> (2S,3R)-3-Hydroxybutane-1,2,3-tricarboxylate. (2S,3R)-3-Hydroxybutane-1,2,3-tricarboxylate <=> (Z)-But-2-ene-1,2,3-tricarboxylate + H2O (R04425, EC 4.2.1.99). Catalysed by aconitate hydratase A / 2-methylisocitrate dehydratase: leuC.
  L-Leucine <=> 4-Methyl-2-oxopentanoate. L-Leucine + 2-Oxoglutarate <=> 4-Methyl-2-oxopentanoate + L-Glutamate (R01090, EC 2.6.1.42). Catalysed by branched-chain amino acid aminotransferase: ilvE, CLSPO_c28290.
  Oxaloacetate <=> L-Aspartate. L-Aspartate + 2-Oxoglutarate <=> Oxaloacetate + L-Glutamate (R00355, EC 2.6.1.1). Catalysed by aspartate aminotransferase: aspB1 (CLSPO_c17940), aspB2 (CLSPO_c24980); aspartate aminotransferase: CLSPO_c10150.
  CO2 <=> Formylmethanofuran. Formylmethanofuran + 2 Oxidized ferredoxin + H2O <=> Methanofuran + 2 Reduced ferredoxin + CO2 + 2 H+ (R03015, EC 1.2.7.12). Catalysed by formylmethanofuran dehydrogenase subunit E: CLSPO_c17400.
  Anthraniloyl-CoA <=> 2-Methylquinolin-4-ol. Anthraniloyl-CoA + 2 Malonyl-CoA <=> 2-Methylquinolin-4-ol + 3 CO2 + 3 CoA (R12049, EC 2.3.1.-). Catalysed by acyl carrier protein: acpP1 (CLSPO_c25540), acpP2 (CLSPO_c37870).
  Nitrogen <=> Ammonia. 16 ATP + Nitrogen + 8 Reduced ferredoxin + 8 H+ + 16 H2O <=> 16 Orthophosphate + 16 ADP + 8 Oxidized ferredoxin + 2 Ammonia + Hydrogen (R05185, EC 1.18.6.1). Catalysed by nitrogenase iron protein NifH: nifH (CLSPO_c07130).
  D-Glyceraldehyde 3-phosphate <=> 3-Phospho-D-glycerate. D-Glyceraldehyde 3-phosphate + NADP+ + H2O <=> 3-Phospho-D-glycerate + NADPH + H+ (R01058, EC 1.2.1.9). Catalysed by glyceraldehyde-3-phosphate dehydrogenase (NADP+): gapN (CLSPO_c12620).
  Thiamin monophosphate <=> Thiamine. Thiamin monophosphate + H2O <=> Thiamine + Orthophosphate (R02135, EC 3.1.3.100). Catalysed by ribosome biogenesis GTPase / thiamine phosphate phosphatase: rsgA (CLSPO_c25970).
  Thiamine <=> Thiamin diphosphate. ATP + Thiamine <=> AMP + Thiamin diphosphate (R00619, EC 2.7.6.2). Catalysed by thiamine pyrophosphokinase: CLSPO_c25950.
  UDP-N-acetyl-alpha-D-glucosamine <=> UDP-2-acetamido-2,6-dideoxy-beta-L-arabino-hexos-4-ulose. UDP-N-acetyl-alpha-D-glucosamine <=> UDP-2-acetamido-2,6-dideoxy-beta-L-arabino-hexos-4-ulose + H2O (R09697, EC 4.2.1.115). Catalysed by UDP-N-acetylglucosamine 4,6-dehydratase: pseB (CLSPO_c27850).
  2-trans,6-trans-Farnesal <=> Farnesoic acid. 2-trans,6-trans-Farnesal + NAD+ + H2O <=> Farnesoic acid + NADH + H+ (R08146, EC 1.2.1.3). Catalysed by aldehyde dehydrogenase (NAD+): CLSPO_c11090.
  7,8-Diaminononanoate <=> Dethiobiotin. ATP + 7,8-Diaminononanoate + CO2 <=> ADP + Orthophosphate + Dethiobiotin (R03182, EC 6.3.3.3). Catalysed by dethiobiotin synthetase: bioD (CLSPO_c23220).
  Dethiobiotin <=> Biotin. Dethiobiotin + Sulfur donor + 2 S-Adenosyl-L-methionine + 2 e- + 2 H+ <=> Biotin + 2 L-Methionine + 2 5'-Deoxyadenosine (R01078, EC 2.8.1.6). Catalysed by biotin synthase: bioB (CLSPO_c23230), hydE (CLSPO_c37650).
  L-Threonine <=> 2-Oxobutanoate. L-Threonine <=> 2-Oxobutanoate + Ammonia (R00996, EC 4.3.1.19). Catalysed by threonine dehydratase: tdcB (CLSPO_c36680).
  7,8-Dihydroneopterin 3'-triphosphate <=> 6-Pyruvoyltetrahydropterin. 7,8-Dihydroneopterin 3'-triphosphate <=> 6-Pyruvoyltetrahydropterin + Triphosphate (R04286, EC 4.2.3.12). Catalysed by 6-pyruvoyltetrahydropterin/6-carboxytetrahydropterin synthase: queD, CLSPO_c15970.
  Ammonia <=> L-Glutamine. ATP + L-Glutamate + Ammonia <=> ADP + Orthophosphate + L-Glutamine (R00253, EC 6.3.1.2). Catalysed by glutamine synthetase: glnA (CLSPO_c37470).
  2,4-Bis(acetamido)-2,4,6-trideoxy-beta-L-altropyranose <=> Pseudaminic acid. 2,4-Bis(acetamido)-2,4,6-trideoxy-beta-L-altropyranose + Phosphoenolpyruvate + H2O <=> Pseudaminic acid + Orthophosphate (R09841, EC 2.5.1.97). Catalysed by pseudaminic acid synthase: pseI (CLSPO_c27820).
  (2R)-O-Phospho-3-sulfolactate <=> (2R)-3-Sulfolactate. (2R)-O-Phospho-3-sulfolactate + H2O <=> (2R)-3-Sulfolactate + Orthophosphate (R05789, EC 3.1.3.71). Catalysed by 2-phosphosulfolactate phosphatase: comB (CLSPO_c37370).
  D-Glyceraldehyde <=> D-Glycerate. D-Glyceraldehyde + H2O + Oxidized ferredoxin <=> D-Glycerate + H+ + Reduced ferredoxin (R08571, EC 1.2.7.5). Catalysed by aldehyde:ferredoxin oxidoreductase: aor (CLSPO_c19340).
  Sedoheptulose 7-phosphate <=> D-glycero-beta-D-manno-Heptose 7-phosphate (R05645, EC 5.3.1.28). Catalysed by D-sedoheptulose 7-phosphate isomerase: gmhA (CLSPO_c27990).
  L-Tyrosine <=> 3-(4-Hydroxyphenyl)pyruvate. L-Tyrosine + 2-Oxoglutarate <=> 3-(4-Hydroxyphenyl)pyruvate + L-Glutamate (R00734, EC 2.6.1.1, 2.6.1.9). Catalysed by aspartate aminotransferase: aspB1, aspB2; histidinol-phosphate aminotransferase: hisC; aspartate aminotransferase: CLSPO_c10150.
  Propanoyl-CoA <=> Propenoyl-CoA. Electron-transferring flavoprotein + Propanoyl-CoA <=> Reduced electron-transferring flavoprotein + Propenoyl-CoA (R04432, EC 1.3.8.1). Catalysed by butyryl-CoA dehydrogenase: bcd3.
  Ascorbate <=> L-Ascorbate 6-phosphate. Protein N(pi)-phospho-L-histidine + Ascorbate <=> Protein histidine + L-Ascorbate 6-phosphate (R07671, EC 2.7.1.194). Catalysed by ascorbate PTS system EIIA or EIIAB component: CLSPO_c21930; ascorbate PTS system EIIB component: CLSPO_c21920; ascorbate PTS system EIIC component: CLSPO_c21910.
  Dimethylamine <=> 2-(Methylthio)ethanesulfonate. Dimethylamine + Coenzyme M <=> 2-(Methylthio)ethanesulfonate + Methylamine (R09999, EC 2.1.1.247, 2.1.1.249). Catalysed by dimethylamine corrinoid protein: mtbC2 (CLSPO_c15240).
  L-Serine <=> Pyruvate. L-Serine <=> Pyruvate + Ammonia (R00220, EC 4.3.1.17, 4.3.1.19). Catalysed by L-serine dehydratase: sdhB (CLSPO_c12300), sdaAA (CLSPO_c12310); threonine dehydratase: tdcB.
  3-Aminopropanal <=> beta-Alanine. 3-Aminopropanal + NAD+ + H2O <=> beta-Alanine + NADH + H+ (R00904, EC 1.2.1.3). Catalysed by aldehyde dehydrogenase (NAD+): CLSPO_c11090.
  8-Amino-7-(carboxyamino)nonanoate <=> Dethiobiotin. 8-Amino-7-(carboxyamino)nonanoate + ATP <=> Dethiobiotin + ADP + Orthophosphate (R12934, EC 6.3.3.3). Catalysed by dethiobiotin synthetase: bioD.
  dTDP-glucose <=> dTDP-4-oxo-6-deoxy-D-glucose. dTDP-glucose <=> dTDP-4-oxo-6-deoxy-D-glucose + H2O (R06513, EC 4.2.1.46). Catalysed by dTDP-glucose 4,6-dehydratase: CLSPO_c10670.
  Decaprenol phosphate + UDP-N-acetyl-D-glucosamine <=> GlcNAc-pyrophosphoryldecaprenol. UDP-N-acetyl-D-glucosamine + Decaprenol phosphate <=> UMP + GlcNAc-pyrophosphoryldecaprenol (R12075, EC 2.7.8.35). Catalysed by UDP-GlcNAc:undecaprenyl-phosphate/decaprenyl-phosphate GlcNAc-1-phosphate transferase: tagO (CLSPO_c01770).
  (S)-1-Pyrroline-5-carboxylate <=> L-Proline. L-Proline + NADP+ <=> (S)-1-Pyrroline-5-carboxylate + NADPH + H+ (R01251, EC 1.5.1.2). Catalysed by pyrroline-5-carboxylate reductase: proC (CLSPO_c32850).
  Sulfite <=> Hydrogen sulfide. Hydrogen sulfide + 3 NADP+ + 3 H2O <=> Sulfite + 3 NADPH + 3 H+ (R00858, EC 1.8.1.2). Catalysed by anaerobic sulfite reductase subunit C: asrC (CLSPO_c09580); anaerobic sulfite reductase subunit A: asrA (CLSPO_c09560); anaerobic sulfite reductase subunit B: asrB (CLSPO_c09570).
  UDP-alpha-D-galactose <=> UDP-glucose. UDP-glucose <=> UDP-alpha-D-galactose (R00291, EC 5.1.3.2). Catalysed by UDP-glucose 4-epimerase: CLSPO_c10660, galE (CLSPO_c28540).
  1-Acyl-sn-glycerol 3-phosphate <=> Phosphatidate. Phosphatidate + CoA <=> 1-Acyl-sn-glycerol 3-phosphate + Acyl-CoA (R02241, EC 2.3.1.51). Catalysed by 1-acyl-sn-glycerol-3-phosphate acyltransferase: CLSPO_c02410, CLSPO_c04540.
  2,5-Dioxopentanoate <=> 2-Oxoglutarate. 2,5-Dioxopentanoate + NADP+ + H2O <=> 2-Oxoglutarate + NADPH + H+ (R00264, EC 1.2.1.3). Catalysed by aldehyde dehydrogenase (NAD+): CLSPO_c11090.
  (S)-1-Pyrroline-5-carboxylate <=> L-Proline. L-Proline + NAD+ <=> (S)-1-Pyrroline-5-carboxylate + NADH + H+ (R01248, EC 1.5.1.2). Catalysed by pyrroline-5-carboxylate reductase: proC.
  Sedoheptulose 7-phosphate <=> D-glycero-alpha-D-manno-Heptose 7-phosphate (R09769, EC 5.3.1.28). Catalysed by D-sedoheptulose 7-phosphate isomerase: gmhA.
  3-Phospho-D-glycerate <=> 3-Phosphonooxypyruvate. 3-Phospho-D-glycerate + NAD+ <=> 3-Phosphonooxypyruvate + NADH + H+ (R01513, EC 1.1.1.95). Catalysed by D-3-phosphoglycerate dehydrogenase / 2-oxoglutarate reductase: serA (CLSPO_c11320).
  Chorismate <=> Prephenate (R01715, EC 5.4.99.5). Catalysed by chorismate mutase: CLSPO_c18000; chorismate mutase: CLSPO_c31010.
  Phenylpyruvate <=> L-Phenylalanine. L-Phenylalanine + 2-Oxoglutarate <=> Phenylpyruvate + L-Glutamate (R00694, EC 2.6.1.1, 2.6.1.9). Catalysed by aspartate aminotransferase: aspB1, aspB2; histidinol-phosphate aminotransferase: hisC; aspartate aminotransferase: CLSPO_c10150.
  L-Glutamate <=> 4-Aminobutanoate. L-Glutamate <=> 4-Aminobutanoate + CO2 (R00261, EC 4.1.1.15). Catalysed by glutamate decarboxylase: gadB1, gadB2.
  L-Ornithine <=> D-Ornithine (R00672, EC 5.1.1.12). Catalysed by ornithine racemase: CLSPO_c19760, CLSPO_c20110.
